output_orthofinder_from_UTI89 (PaulineGHG/aucomana): D-fructuronate degradation
Organism: an organism or community that the file does not name
4 reactions and 6 genes.

reaction | equation | compartment | EC | gene rule | PMID
mannonate dehydratase | D-mannonate => 2-dehydro-3-deoxy-D-gluconate + H2O | cytosol | - | LF82_2403 | -
hypothetical sugar kinase YdjH | 2-dehydro-3-deoxy-D-gluconate + ATP => H+ + 2-dehydro-3-deoxy-D-gluconate 6-phosphate + ADP | cytosol | - | (LF82_2894) or (LF82_1142) | -
2-keto-3-deoxygluconate 6-phosphate aldolase | 2-dehydro-3-deoxy-D-gluconate 6-phosphate => pyruvate + D-glyceraldehyde 3-phosphate | cytosol | - | (LF82_0546) or (LF82_599) | -
D-mannonate oxidoreductase | D-mannonate + NAD+ <=> D-fructuronate + NADH + H+ | cytosol | - | LF82_2404 | -